One subsystem of Path2Models BMID000000141915, a genome-scale metabolic model of Lactobacillus plantarum (strain JDM1): 25 reactions and 54 genes.
The model assigns no subsystems; reactions are grouped by the KEGG pathway of their KEGG reaction, so a group may be only a fragment of its pathway. Arrows are two-way because the pipeline did not curate directions.

reaction | equation | compartment | EC | gene rule | PMID
10-Formyltetrahydrofolate:L-methionyl-tRNA N-formyltransferase | (6S)-5,6,7,8-tetrahydrofolate + N-formylmethionyl-tRNA(fMet) <=> 10-formyltetrahydrofolate(2-) + Met-tRNA(Met) | intracellular | 2.1.2.9 | JDM1_1356 | -
L-Methionine:tRNAMet ligase (AMP-forming) | H(+) + diphosphate(3-) + AMP + Met-tRNA(Met) <=> ATP + L-methionine zwitterion + tRNA(Met) | intracellular | 6.1.1.10 | JDM1_0380 or MetaCyc_GHFY_382_MONOMER | -
L-Cysteine:tRNA(Cys) ligase (AMP-forming) | H(+) + ATP + L-cysteine zwitterion + tRNA(Cys) <=> diphosphate(3-) + AMP + L-cysteinyl-tRNA(Cys) | intracellular | 6.1.1.16 | JDM1_0547 or MetaCyc_GHFY_557_MONOMER | -
L-Isoleucine:tRNA(Ile) ligase (AMP-forming) | H(+) + diphosphate(3-) + AMP + L-isoleucyl-tRNA(Ile) <=> L-isoleucine zwitterion + ATP + tRNA(Ile) | intracellular | 6.1.1.5 | JDM1_1830 or MetaCyc_GHFY_1871_MONOMER | -
L-Asparagine:tRNA(Asn) ligase (AMP-forming) | H(+) + diphosphate(3-) + AMP + Asn-tRNA(Asn) <=> L-asparagine zwitterion + ATP + tRNA(Asn) | intracellular | 6.1.1.22 | JDM1_0793 or JDM1_1462 or MetaCyc_GHFY_805_MONOMER or MetaCyc_GHFY_1502_MONOMER | -
L-Histidine:tRNA(His) ligase (AMP-forming) | H(+) + diphosphate(3-) + AMP + L-histidyl-tRNA(His) <=> L-histidine zwitterion + ATP + tRNA(His) | intracellular | 6.1.1.21 | JDM1_1671 or MetaCyc_GHFY_1711_MONOMER or MetaCyc_GHFY_2131_MONOMER | -
L-Phenylalanine:tRNA(Ala) ligase (AMP-forming) | H(+) + diphosphate(3-) + AMP + L-phenylalanyl-tRNA(Phe) <=> ATP + tRNA(Phe) + L-phenylalanine | intracellular | 6.1.1.20 | JDM1_1305 or JDM1_1306 or MetaCyc_GHFY_1344_MONOMER or MetaCyc_GHFY_1345_MONOMER | -
L-Arginine:tRNA(Arg) ligase (AMP-forming) | 2 H(+) + diphosphate(3-) + AMP + Arg-tRNA(Arg) <=> ATP + L-argininium(1+) + tRNA(Arg) | intracellular | 6.1.1.19 | JDM1_1164 or MetaCyc_GHFY_1203_MONOMER | -
glycine:tRNA(Gly) ligase (AMP-forming) | H(+) + diphosphate(3-) + AMP + glycyl-tRNA(Gly) <=> glycine + ATP + tRNA(Gly) | intracellular | 6.1.1.14 | JDM1_1655 or JDM1_1656 or MetaCyc_GHFY_1695_MONOMER or MetaCyc_GHFY_1696_MONOMER | -
L-Aspartate:tRNA(Asp) ligase (AMP-forming) | ATP + L-aspartate(1-) + tRNA(Asp) <=> diphosphate(3-) + AMP + L-aspartyl-tRNA(Asn) | intracellular | 6.1.1.12, 6.1.1.23 | JDM1_1670 or MetaCyc_GHFY_1710_MONOMER | -
Asp-tRNA(Asn):L-glutamine amido-ligase (ADP-forming) | H2O + ATP + L-glutamine zwitterion + L-aspartyl-tRNA(Asn) <=> 2 H(+) + ADP + L-glutamate + Asn-tRNA(Asn) + phosphate | intracellular | 6.3.5.6 | JDM1_0942 or JDM1_0943 or JDM1_0944 | -
Glu-tRNA(Gln):L-glutamine amido-ligase(ADP-forming) | H2O + ATP + L-glutamine zwitterion + L-glutamyl-tRNA(Glu) <=> 2 H(+) + ADP + L-glutamate + Gln-tRNA(Gln) + phosphate | intracellular | 6.3.5.7 | JDM1_0942 or JDM1_0943 or JDM1_0944 or MetaCyc_GHFY_961_MONOMER or MetaCyc_GHFY_962_MONOMER or MetaCyc_GHFY_963_MONOMER | -
L-Glutamine:tRNA(Gln) ligase (AMP-forming) | H(+) + diphosphate(3-) + AMP + Gln-tRNA(Gln) <=> ATP + L-glutamine zwitterion + tRNA(Gln) | intracellular | 6.1.1.18 | - | -
L-Glutamate:tRNA(Gln) ligase (AMP-forming) | H(+) + ATP + tRNA(Gln) + L-glutamate <=> diphosphate(3-) + AMP + L-glutamyl-tRNA(Glu) | intracellular | 6.1.1.24 | JDM1_0546 or MetaCyc_GHFY_556_MONOMER | -
L-glutamate:tRNA(Glu) ligase (AMP-forming) | ATP + L-glutamate + tRNA(Glu) <=> diphosphate(3-) + AMP + L-glutamyl-tRNA(Glu) | intracellular | 6.1.1.17, 6.1.1.24 | JDM1_0546 or MetaCyc_GHFY_556_MONOMER | -
L-Serine:tRNA(Ser) ligase (AMP-forming) | H(+) + diphosphate(3-) + AMP + L-seryl-tRNA(Ser) <=> ATP + L-serine + tRNA(Ser) | intracellular | 6.1.1.11 | JDM1_0406 or JDM1_0838 or MetaCyc_GHFY_408_MONOMER or MetaCyc_GHFY_850_MONOMER | -
L-serine:tRNASec ligase (AMP-forming) | H(+) + ATP + L-serine + tRNA(Sec) <=> diphosphate(3-) + AMP + L-seryl-tRNA(Sec) | intracellular | 6.1.1.11 | JDM1_0406 or JDM1_0838 or MetaCyc_GHFY_408_MONOMER or MetaCyc_GHFY_850_MONOMER | -
L-Valine:tRNAVal ligase (AMP-forming) | H(+) + diphosphate(3-) + AMP + L-valyl-tRNA(Val) <=> L-valine zwitterion + ATP + tRNA(Val) | intracellular | 6.1.1.9 | JDM1_1942 or MetaCyc_GHFY_2010_MONOMER | -
L-Alanine:tRNA(Ala) ligase (AMP-forming) | H(+) + diphosphate(3-) + AMP + Ala-tRNA(Ala) <=> ATP + L-alanine zwitterion + tRNA(Ala) | intracellular | 6.1.1.7 | JDM1_1909 or MetaCyc_GHFY_1977_MONOMER | -
L-Lysine:tRNALys ligase (AMP-forming) | H(+) + ATP + L-lysinium(1+) + MNXM95609 <=> diphosphate(3-) + AMP + L-lysyl-tRNA(Lys) | intracellular | 6.1.1.6 | JDM1_0448 or MetaCyc_GHFY_450_MONOMER | -
L-Leucine:tRNA(Leu) ligase (AMP-forming) | H(+) + diphosphate(3-) + AMP + Leu-tRNA(Leu) <=> L-leucine zwitterion + ATP + tRNA(Leu) | intracellular | 6.1.1.4 | JDM1_1112 or MetaCyc_GHFY_1147_MONOMER | -
L-Threonine:tRNA(Thr) ligase (AMP-forming) | H(+) + diphosphate(3-) + AMP + L-threonyl-tRNA(Thr) <=> L-threonine zwitterion + ATP + tRNA(Thr) | intracellular | 6.1.1.3 | JDM1_1268 or MetaCyc_GHFY_1307_MONOMER | -
L-Tryptophan -tRNA(Trp) ligase (AMP-forming) | H(+) + diphosphate(3-) + AMP + L-tryptophyl-tRNA(Trp) <=> ATP + tRNA(Trp) + L-tryptophan zwitterion | intracellular | 6.1.1.2 | JDM1_0364 or MetaCyc_GHFY_366_MONOMER | -
L-Tyrosine:tRNA(Tyr) ligase (AMP-forming) | H(+) + diphosphate(3-) + AMP + L-tyrosyl-tRNA(Tyr) <=> ATP + L-tyrosine zwitterion + tRNA(Tyr) | intracellular | 6.1.1.1 | JDM1_2254 or MetaCyc_GHFY_2328_MONOMER | -
L-proline:tRNA(Pro) ligase (AMP-forming) | H(+) + diphosphate(3-) + AMP + L-prolyl-tRNA(Pro) <=> L-proline + ATP + tRNA(Pro) | intracellular | 6.1.1.15 | JDM1_1710 or MetaCyc_GHFY_1750_MONOMER | -

Genes: JDM1_1356, JDM1_1830, MetaCyc_GHFY_1871_MONOMER, JDM1_0793, JDM1_1462, MetaCyc_GHFY_805_MONOMER, MetaCyc_GHFY_1502_MONOMER, JDM1_1671, MetaCyc_GHFY_1711_MONOMER, MetaCyc_GHFY_2131_MONOMER, JDM1_1305, JDM1_1306, MetaCyc_GHFY_1344_MONOMER, MetaCyc_GHFY_1345_MONOMER, JDM1_1164, MetaCyc_GHFY_1203_MONOMER, JDM1_0547, MetaCyc_GHFY_557_MONOMER, JDM1_1655, JDM1_1656, MetaCyc_GHFY_1695_MONOMER, MetaCyc_GHFY_1696_MONOMER, JDM1_1670, MetaCyc_GHFY_1710_MONOMER, JDM1_0406, JDM1_0838, MetaCyc_GHFY_408_MONOMER, MetaCyc_GHFY_850_MONOMER, JDM1_0380, MetaCyc_GHFY_382_MONOMER, JDM1_1942, MetaCyc_GHFY_2010_MONOMER, JDM1_1909, MetaCyc_GHFY_1977_MONOMER, JDM1_0448, MetaCyc_GHFY_450_MONOMER, JDM1_1112, MetaCyc_GHFY_1147_MONOMER, JDM1_1268, MetaCyc_GHFY_1307_MONOMER, JDM1_0364, MetaCyc_GHFY_366_MONOMER, JDM1_2254, MetaCyc_GHFY_2328_MONOMER, JDM1_1710, MetaCyc_GHFY_1750_MONOMER, JDM1_0942, JDM1_0943, JDM1_0944, MetaCyc_GHFY_961_MONOMER, MetaCyc_GHFY_962_MONOMER, MetaCyc_GHFY_963_MONOMER, JDM1_0546, MetaCyc_GHFY_556_MONOMER

Subsystem: Aminoacyl-tRNA biosynthesis